Thiamine metabolism in Nitrobacter hamburgensis (strain X14 / DSM 10229)
Subsystem of Path2Models BMID000000141652, a genome-scale metabolic model of Nitrobacter hamburgensis (strain X14 / DSM 10229). It holds 11 reactions and 14 genes.
The model assigns no subsystems; reactions are grouped by the KEGG pathway of their KEGG reaction, so a group may be only a fragment of its pathway. Arrows are two-way because the pipeline did not curate directions.

reaction | equation | compartment | EC | gene rule | PMID
glycine oxidase | 2-iminoacetate ⇌ glycine | intracellular | 1.4.3.19 | Nham_2891 | -
L-cysteine:[ThiI] sulfurtransferase | L-cysteine zwitterion + [Enzyme]-cysteine ⇌ L-alanine zwitterion + [Enzyme]-S-sulfanylcysteine | intracellular | 2.8.1.7 | Nham_2325 or Nham_2329 | -
ATP:4-amino-2-methyl-5-phosphomethylpyrimidine phosphotransferase | 2-Methyl-4-amino-5-hydroxymethylpyrimidine diphosphate + ADP ⇌ ATP + 4-amino-2-methyl-5-phosphonatomethylpyrimidine(2-) | intracellular | 2.7.4.7 | Nham_1310 or MetaCyc_GHP7_1331_MONOMER | -
ATP:4-amino-5-hydroxymethyl-2-methylpyrimidine 5-phosphotransferase | H(+) + ADP + 4-amino-2-methyl-5-phosphonatomethylpyrimidine(2-) ⇌ ATP + 4-amino-5-hydroxymethyl-2-methylpyrimidine | intracellular | 2.7.1.49 | Nham_1310 or MetaCyc_GHP7_1331_MONOMER | -
R03472 | 4-amino-5-hydroxymethyl-2-methylpyrimidine ⇌ 5-amino-1-(5-phosphonato-D-ribosyl)imidazol-3-ium | intracellular | - | Nham_2896 | -
2-methyl-4-amino-5-hydroxymethylpyrimidine-diphosphate:4-methyl-5-(2-phosphoethyl)-thiazole 2-methyl-4-aminopyridine-5-methenyltransferase | H(+) + 2-Methyl-4-amino-5-hydroxymethylpyrimidine diphosphate + 4-methyl-5-(2-phosphonatooxyethyl)thiazole(2-) ⇌ diphosphate(3-) + thiamine(1+) monophosphate(2-) | intracellular | 2.5.1.3 | Nham_2894 or Nham_3535 or MetaCyc_GHP7_3591_MONOMER or MetaCyc_GHP7_2947_MONOMER | -
ATP:thiamin-phosphate phosphotransferase | ATP + thiamine(1+) monophosphate(2-) ⇌ ADP + Thiamine diphosphate | intracellular | 2.7.4.16 | Nham_1820 or MetaCyc_GHP7_1849_MONOMER | -
Thiamin diphosphate phosphohydrolase | H2O + Thiamine diphosphate ⇌ H(+) + thiamine(1+) monophosphate(2-) + phosphate | intracellular | 3.6.1.15 | Nham_1820 | -
1-Deoxy-D-xylulose-5-phosphate pyruvate-lyase (carboxylating) | H(+) + pyruvate + D-glyceraldehyde 3-phosphate ⇌ CO(2) + 1-deoxy-D-xylulose 5-phosphate(2-) | intracellular | 2.2.1.7 | Nham_0778 or MetaCyc_GHP7_796_MONOMER | -
2-(2-carboxy-4-methylthiazol-5-yl)ethyl phosphate isomerase | 2-(2-carboxy-4-methylthiazol-5-yl)ethyl phosphate ⇌ (R,Z)- 2-(2-carboxy-4-methylthiazol-5(2H)-ylidene)ethyl phosphate | intracellular | 5.3.99.10 | - | -
ATP:4-methyl-5-(2-hydroxyethyl)-thiazole 2-phosphotransferase | H(+) + ADP + 4-methyl-5-(2-phosphonatooxyethyl)thiazole(2-) ⇌ ATP + 5-(2-hydroxyethyl)-4-methylthiazole | intracellular | 2.7.1.50 | MetaCyc_GHP7_2947_MONOMER | -